Empty model structure (qLSLab/integrate): Cofactor and Prosthetic Group Biosynthesis
Organism: Homo sapiens
10 reactions and 11 genes.
The model file names no subsystems; reactions are grouped by the subsystem or pathway that their identifiers have in BiGG, VMH, KEGG or MetaCyc, so a group may be only a fragment of its pathway.

reaction | equation | compartment | EC | gene rule | PMID
GCL | ATPc + cysteinec + glutamatec → ADPc + gammaglutamylcysteinec + Hc + Pic | cytosol | 6.3.2.2 | GCLC and GCLM | -
GSS | ATPc + gammaglutamylcysteinec + glycinec → ADPc + GSHc + Hc + Pic | cytosol | 6.3.2.3 | GSS | -
cGSRnadph | GSSGc + Hc + NADPHc → 2 GSHc + NADPc | cytosol | 1.8.1.7 | GSR | -
FLAD1 | ATPc + FMNc + Hc → FADc + Ppic | cytosol | 2.7.7.2 | FLAD1 | - Closed in the default model.
cDHFR2 | dihydrofolatec + Hc + NADPHc → NADPc + THFc | cytosol | 1.5.1.3 | DHFR | -
Aspartate 1-decarboxylase | aspartatec + Hc → bAlac + CO2c | cytosol | 4.1.1.11, 4.1.1.15 | GAD1 | -
RFK | ATPc + riboflavinc → ADPc + FMNc + Hc | cytosol | 2.7.1.26 | RFK | - Closed in the default model.
Isopentenyl-diphosphate D-isomerase | isopentenylpPPc → Dimethylallyl diphosphate | cytosol | 5.3.3.2 | IDI1 or IDI2 | -
Dimethylallyltranstransferase | Dimethylallyl diphosphate + isopentenylpPPc → Geranyl diphosphate + Ppic | cytosol | 2.5.1.1 | GGPS1 | -
Geranyltranstransferase | Geranyl diphosphate + isopentenylpPPc → farnesylPPc + Ppic | cytosol | 2.5.1.10 | GGPS1 | -

Genes: GCLC, GCLM, GSS, GSR, RFK, FLAD1, DHFR, IDI1, IDI2, GGPS1, GAD1